Model Exported from COBRA Toolbox (hongzhonglu/yeast_GEM_multi_omics_analysis): Arginine and proline metabolism
Organism: Saccharomyces cerevisiae S288C
21 reactions and 12 genes.

- H+ + S-adenosyl-L-methionine => CO2 + S-adenosylmethioninamine in the cytoplasm. adenosylmethionine decarboxylase, encoded by SPE2 [YOL052C].
- putrescine + S-adenosylmethioninamine => 5'-S-methyl-5'-thioadenosine + H+ + spermidine in the cytoplasm. spermidine synthase, encoded by SPE3 [YPR069C].
- H2O + spermidine + ubiquinone-6 => 4-aminobutanal + trimethylenediamine + ubiquinol-6 in the cytoplasm. deoxyhypusine synthase, cytosolic/mitochondrial, encoded by DYS1 [YHR068W].
- S-adenosylmethioninamine + spermidine => 5'-S-methyl-5'-thioadenosine + H+ + spermine in the cytoplasm. spermine synthase, encoded by SPE4 [YLR146C].
- H2O + oxygen + spermine => 3-aminopropanal + hydrogen peroxide + spermidine in the cytoplasm. poylamine oxidase, encoded by FMS1 [YMR020W].
- acetyl-CoA + spermidine => CoA + H+ + N(1)-acetylspermidine in the cytoplasm. spermidine acetyltransferase, no gene assigned.
- acetyl-CoA + spermine => CoA + H+ + N(1)-acetylspermine in the cytoplasm. diamine transaminase, encoded by PAA1 [YDR071C].
- 1-pyrroline-3-hydroxy-5-carboxylic acid + 2 H2O + NAD <=> erythro-4-hydroxy-L-glutamic acid + H+ + NADH in the cytoplasm. L-1-pyrroline-3-hydroxy-5-carboxylate dehydrogenase, encoded by PUT2 [YHR037W].
- H2O + L-4-hydroxyglutamic semialdehyde + NAD <=> erythro-4-hydroxy-L-glutamic acid + 2 H+ + NADH in the cytoplasm. L-4-hydroxyglutamate semialdehyde dehydrogenase, encoded by PUT2 [YHR037W].
- 2-oxoglutarate + erythro-4-hydroxy-L-glutamic acid => 4-hydroxy-2-oxoglutarate + L-glutamate in the cytoplasm. L-erythro-4-hydroxyglutamate:2-oxoglutarate aminotransferase, encoded by AAT2 [YLR027C].
- ATP + L-glutamate => ADP + L-gamma-glutamyl phosphate in the cytoplasm. glutamate 5-kinase, encoded by PRO1 [YDR300C].
- H+ + L-gamma-glutamyl phosphate + NADPH => L-glutamic 5-semialdehyde + NADP(+) + phosphate in the cytoplasm. glutamate-5-semialdehyde dehydrogenase, encoded by PRO2 [YOR323C].
- L-glutamic 5-semialdehyde <=> 1-pyrroline-5-carboxylate + H+ + H2O in the cytoplasm. L-glutamate 5-semialdehyde dehydratase, no gene assigned.
- 1-pyrroline-5-carboxylate + 2 H+ + NADPH => L-proline + NADP(+) in the cytoplasm. pyrroline-5-carboxylate reductase, encoded by PRO3 [YER023W].
- 2-oxoglutarate + erythro-4-hydroxy-L-glutamic acid => 4-hydroxy-2-oxoglutarate + L-glutamate in the cytoplasm. L-erythro-4-hydroxyglutamate:2-oxoglutarate aminotransferase, encoded by AAT2 [YLR027C].
- 2-oxoglutarate + ornithine => L-glutamate + L-glutamic 5-semialdehyde in the cytoplasm. ornithine transaminase, encoded by CAR2 [YLR438W].
- 1-pyrroline-3-hydroxy-5-carboxylic acid + H+ + H2O => L-4-hydroxyglutamic semialdehyde in the cytoplasm. L-1-pyrroline-3-hydroxy-5-carboxylate spontaneous conversion to L-4-hydroxyglutamate semialdehyde, no gene assigned.
- N-phosphocreatine => phosphate + creatinine in the cytoplasm. R07420, no gene assigned.
- ADP + H+ + N(omega)-phospho-L-arginine <=> ATP + L-arginine in the cytoplasm. ATP:L-arginine Nomega-phosphotransferase, no gene assigned.
- 1-pyrroline-3-hydroxy-5-carboxylic acid + 2 H+ + NADPH => NADP(+) + trans-4-hydroxy-L-proline in the cytoplasm. L-hydroxyproline reductase (NADP), encoded by PRO3 [YER023W].
- NAD + trans-4-hydroxy-L-proline <=> 1-pyrroline-3-hydroxy-5-carboxylic acid + 2 H+ + NADH in the cytoplasm. trans-4-hydroxy-L-proline dehydrogenase, encoded by PRO3 [YER023W]. New rxns from databases curation (PR #304)